# Other glycan degradation - Chitinophaga sp. XS-30
KEGG pathway chit00511
Organism: Chitinophaga sp. XS-30 (Prokaryotes > Bacteria > Bacteroidota > Chitinophaga)
Projected from a reference pathway through KEGG orthologs, so not all of it need apply to this organism.
Class: Metabolism > Glycan biosynthesis and metabolism

Genes
  FW415_13185: exo-alpha-sialidase [K01186; EC 3.2.1.18]
  FW415_13205: exo-alpha-sialidase [K01186; EC 3.2.1.18]
  FW415_14035: exo-alpha-sialidase [K01186; EC 3.2.1.18]
  FW415_22795: exo-alpha-sialidase [K01186; EC 3.2.1.18]
  FW415_22800: exo-alpha-sialidase [K01186; EC 3.2.1.18]
  FW415_22815: exo-alpha-sialidase [K01186; EC 3.2.1.18]
  FW415_01465: beta-N-acetylhexosaminidase [K12373; EC 3.2.1.52]
  FW415_07920: family 20 glycosylhydrolase [K12373; EC 3.2.1.52]
  FW415_09160: family 20 glycosylhydrolase [K12373; EC 3.2.1.52]
  FW415_11335: family 20 glycosylhydrolase [K12373; EC 3.2.1.52]
  FW415_07400: glycoside hydrolase family 2 protein [K01192; EC 3.2.1.25]
  FW415_07410: alpha-L-fucosidase [K01206; EC 3.2.1.51]
  FW415_09205: alpha-L-fucosidase [K01206; EC 3.2.1.51]
  FW415_11340: alpha-L-fucosidase [K01206; EC 3.2.1.51]
  FW415_12265: carbohydrate-binding protein [K01206; EC 3.2.1.51]
  FW415_21800: alpha-L-fucosidase [K01206; EC 3.2.1.51]
  FW415_07950: glycoside hydrolase family 95 protein [K15923; EC 3.2.1.51]
  FW415_07990: glycoside hydrolase family 95 protein [K15923; EC 3.2.1.51]
  FW415_12215: glycoside hydrolase family 95 protein [K15923; EC 3.2.1.51]
  FW415_14135: glycoside hydrolase family 95 protein [K15923; EC 3.2.1.51]
  FW415_09180: N(4)-(beta-N-acetylglucosaminyl)-L-asparaginase [K01444; EC 3.5.1.26]
  FW415_15600: glucosylceramidase [K01201; EC 3.2.1.45]
